One subsystem of B_fragilis_HM_714 (behzadk/ParaGEM), a genome-scale metabolic model of an organism or community that the file does not name: 5 reactions and 2 genes.
The model file names no subsystems; reactions are grouped by the subsystem or pathway that their identifiers have in BiGG, VMH, KEGG or MetaCyc, so a group may be only a fragment of its pathway.

1. 3 4 dihydroxyphenylacetate 2 3 dioxygenase, EC 1.13.11.15
   O2 + 3-4-Dihydroxyphenylacetate => H+ + 2-Hydroxy-5-carboxymethylmuconate-Semialdehyde  (cytosol)
   Genes: EIY97207_1

2. 4 carboxy 2 hydroxymuconate 6 semialdehyde dehydrogenase, EC 1.2.1.60
   H2O + NAD+ + 2-Hydroxy-5-carboxymethylmuconate-Semialdehyde => 2 H+ + NADH + 5-Carboxymethyl-2-hydroxymuconate  (cytosol)

3. 5 carboxy 2 oxohept 3 enedioate decarboxylation
   H+ + 5-Carboxy-2-oxohept-3-enedioate => CO2 + 2-Hydroxyhepta-2-4-dienedioate  (cytosol)
   Genes: EIY89284_1

4. 2hh24dd hydratase
   H2O + 2-Hydroxyhepta-2-4-dienedioate => 4-Hydroxy-2-ketopimelate  (cytosol)

5. 4h2kpi Lyase, EC 4.1.2.52
   4-Hydroxy-2-ketopimelate => Pyruvate + Succinic semialdehyde  (cytosol)

Subsystem: 4 hydroxyphenylacetate catabolism